NT5040 (franciscozorrilla/melanie_screen_GEMs): Glycine and Serine Metabolism
Organism: an organism or community that the file does not name
8 reactions and 6 genes.
The model file names no subsystems; reactions are grouped by the subsystem or pathway that their identifiers have in BiGG, VMH, KEGG or MetaCyc, so a group may be only a fragment of its pathway.

- NADP+ + D-Serine <-> 2-Aminomalonate semialdehyde + H+ + NADPH in the cytosol. D-serine dehydrogenase, no gene assigned.
- NADP+ + L-Serine <-> 2-Aminomalonate semialdehyde + H+ + NADPH in the cytosol. L-serine dehydrogenase (EC 1.1.1.276), encoded by NZ_DS499516_1_297.
- 3-Phospho-D-glycerate + NAD+ -> 3-Phosphohydroxypyruvate + H+ + NADH in the cytosol. Phosphoglycerate dehydrogenase (EC 1.1.1.95), encoded by NZ_DS499542_1_2.
- 3-Phosphohydroxypyruvate + L-Glutamate -> 2-Oxoglutarate + O-Phospho-L-serine in the cytosol. Phosphoserine transaminase (EC 2.6.1.52), encoded by NZ_DS499542_1_1.
- H2O + O-Phospho-L-serine -> Phosphate + L-Serine in the cytosol. Phosphoserine phosphatase (L-serine) (EC 3.1.3.3), encoded by NZ_DS499516_1_65.
- L-Serine + 5,6,7,8-Tetrahydrofolate <-> Glycine + H2O + 5,10-Methylenetetrahydrofolate in the cytosol. Glycine hydroxymethyltransferase, reversible (EC 2.1.2.1), encoded by NZ_DS499516_1_204.
- Acetyl-CoA + Glycine <-> L-2-Amino-3-oxobutanoate + CoA in the cytosol. Glycine C-acetyltransferase (EC 2.3.1.37), no gene assigned.
- L-Serine -> Ammonium + Pyruvate in the cytosol. L-serine deaminase (EC 4.3.1.19), encoded by NZ_DS499536_1_2.

Genes: NZ_DS499516_1_204, NZ_DS499516_1_297, NZ_DS499542_1_2, NZ_DS499542_1_1, NZ_DS499516_1_65, NZ_DS499536_1_2